Glycine, serine, alanine, and threonine metabolism in Blautia hydrogenotrophica DSM 10507
Subsystem of EMBL GEMs Blautia hydrogenotrophica DSM 10507, a genome-scale metabolic model of Blautia hydrogenotrophica DSM 10507. It holds 3 reactions and 4 genes.
The model file names no subsystems; reactions are grouped by the subsystem or pathway that their identifiers have in BiGG, VMH, KEGG or MetaCyc, so a group may be only a fragment of its pathway.

reaction | equation | compartment | EC | gene rule | PMID
HSDx | L-Homoserine + NAD+ <-> L-Aspartate 4-semialdehyde + H+ + NADH | cytosol | 1.1.1.3 | BLHYD_RS10105 [WP_005948541_1] | -
THRA2i: L-allo-Threonine Aldolase | L-Allo-threonine -> Acetaldehyde + Glycine | cytosol | 4.1.2.5 | glyA [WP_005949266_1] | -
THRAi: Threonine aldolase | L-Threonine -> Acetaldehyde + Glycine | cytosol | 4.1.2.5 | BLHYD_RS04235 [WP_005949169_1] or glyA [WP_005949266_1] or BLHYD_RS04940 [WP_005949495_1] | -